Other Amino Acid Metabolism in an organism or community that the file does not name
Subsystem of universe_gramneg (cdanielmachado/carveme), a genome-scale metabolic model of an organism or community that the file does not name. It holds 6 reactions.
The model file names no subsystems; reactions are grouped by the subsystem or pathway that their identifiers have in BiGG, VMH, KEGG or MetaCyc, so a group may be only a fragment of its pathway.

1. 4 acetamidobutyrate deacetylase, EC 3.5.1.63
   4 Acetamidobutanoate + H2O -> 4-Aminobutanoate + Acetate  (cytosol)

2. Amidase, EC 3.5.1.4
   Acetamide + H2O -> Acetate + Ammonium  (cytosol)

3. Choline dehydrogenase, EC 1.1.1.1
   Choline + NAD+ -> Betaine aldehyde + H+ + NADH  (cytosol)

4. D amino acid oxidase, EC 1.4.3.19, 1.4.3.3
   D-Alanine + H2O + O2 -> Hydrogen peroxide + Ammonium + Pyruvate  (cytosol)

5. G glutamyltransferase, EC 2.3.2.2
   L-Alanine + Reduced glutathione -> Cys Gly + 5 L Glutamyl L alanine  (cytosol)

6. NH4OH dissociation
   H+ + Ammonium hydroxide <-> H2O + Ammonium  (cytosol)